# Bacterial chemotaxis - Geobacillus thermoleovorans CCB_US3_UF5
KEGG pathway gte02030
Organism: Geobacillus thermoleovorans CCB_US3_UF5 (Prokaryotes > Bacteria > Bacilli > Geobacillus)
Genes are placed on KEGG's reference pathway by orthology. The organism may not use every step.
Only part of this genome's gene assignments is listed here.
Class: Cellular Processes > Cell motility

## Interactions and regulation (reference wiring, genes placed by orthology)
GTCCBUS3UF5_14320 [cheB] activates and inhibits GTCCBUS3UF5_10370 [mcp]/GTCCBUS3UF5_15080 [mcp]/GTCCBUS3UF5_27740 [mcp] by demethylation.
D-Ribose activates GTCCBUS3UF5_22020 [rbsB]/GTCCBUS3UF5_36310 [rbsB].

## Genes
GTCCBUS3UF5_28510: Flagellar motor protein A [K02556]
GTCCBUS3UF5_28520: hypothetical protein [K02557]
GTCCBUS3UF5_10370: Methyl-accepting chemotaxis sensory transducer [K03406]
GTCCBUS3UF5_15080: Methyl-accepting chemotaxis sensory transducer [K03406]
GTCCBUS3UF5_27740: Methyl-accepting chemotaxis sensory transducer [K03406]
GTCCBUS3UF5_14320: Chemotaxis response regulator protein-glutamate methylesterase [K03412; EC 3.1.1.61, 3.5.1.44]
GTCCBUS3UF5_22020: Sugar ABC transporter (Sugar-binding protein) [K10439]
GTCCBUS3UF5_36310: hypothetical protein [K10439]
